Glutathione metabolism - Halomonas sp. TD01
KEGG pathway hbp00480
Organism: Halomonas sp. TD01 (Prokaryotes > Bacteria > other Gammaproteobacteria > Halomonas)
Genes are placed on KEGG's reference pathway by orthology. The organism may not use every step.
Class: Metabolism > Metabolism of other amino acids

## Glutathione biosynthesis, glutamate => glutathione (module M00118, complete in this genome)
(1) L-Glutamate => gamma-L-Glutamyl-L-cysteine. ATP + L-Glutamate + L-Cysteine <=> ADP + Orthophosphate + gamma-L-Glutamyl-L-cysteine (R00894, EC 6.3.2.2). Catalysed by glutamate---cysteine ligase: HPTD01_2410.
(2) gamma-L-Glutamyl-L-cysteine => Glutathione. ATP + gamma-L-Glutamyl-L-cysteine + Glycine <=> ADP + Orthophosphate + Glutathione (R00497, EC 6.3.2.3). Catalysed by glutathione synthase: HPTD01_1117.

## Further reactions
- 5-Oxoproline => L-Glutamate. ATP + 5-Oxoproline + 2 H2O <=> ADP + Orthophosphate + L-Glutamate (R00251, EC 3.5.2.9). Catalysed by 5-oxoprolinase (ATP-hydrolysing) subunit A: HPTD01_1528; 5-oxoprolinase (ATP-hydrolysing) subunit C: HPTD01_1526.
- NADPH + Glutathione disulfide => NADP+ + Glutathione. 2 Glutathione + NADP+ <=> Glutathione disulfide + NADPH + H+ (R00115, EC 1.8.1.7). Catalysed by glutathione reductase (NADPH): HPTD01_3118.
- Glutathione => Glutathione disulfide. Hydrogen peroxide + 2 Glutathione <=> Glutathione disulfide + 2 H2O (R00274, EC 1.11.1.9). Catalysed by glutathione peroxidase: HPTD01_2184.
- Glutathione => Cys-Gly + L-Glutamate. Glutathione + H2O <=> Cys-Gly + L-Glutamate (R00494, EC 3.4.19.13). Catalysed by gamma-glutamyltranspeptidase / glutathione hydrolase: HPTD01_267, HPTD01_831.
- Cys-Gly => Glycine + L-Cysteine. Cys-Gly + H2O <=> L-Cysteine + Glycine (R00899, EC 3.4.11.1, 3.4.11.2, 3.4.13.-). Catalysed by leucyl aminopeptidase: HPTD01_565; aminopeptidase N: HPTD01_2600; dipeptidase D: HPTD01_1810.
- Glutathione + L-Amino acid => (5-L-Glutamyl)-L-amino acid + Cys-Gly. Glutathione + L-Amino acid <=> Cys-Gly + (5-L-Glutamyl)-L-amino acid (R01262, EC 2.3.2.2). Catalysed by gamma-glutamyltranspeptidase / glutathione hydrolase: HPTD01_267, HPTD01_831.
- RX + Glutathione => R-S-Glutathione. RX + Glutathione <=> Halide + R-S-Glutathione (R03522, EC 2.5.1.18). Catalysed by glutathione S-transferase: HPTD01_1333, HPTD01_153, HPTD01_1958, HPTD01_2199, HPTD01_2778, HPTD01_840.
- R-S-Glutathione => R-S-Cysteinylglycine + L-Glutamate. R-S-Glutathione + H2O <=> R-S-Cysteinylglycine + L-Glutamate (R03916, EC 2.3.2.2). Catalysed by gamma-glutamyltranspeptidase / glutathione hydrolase: HPTD01_267, HPTD01_831.
- R-S-Cysteinylglycine => S-Substituted L-cysteine + Glycine. R-S-Cysteinylglycine + H2O <=> S-Substituted L-cysteine + Glycine (R04951, EC 3.4.11.1, 3.4.11.2, 3.4.13.-). Catalysed by leucyl aminopeptidase: HPTD01_565; aminopeptidase N: HPTD01_2600; dipeptidase D: HPTD01_1810.
- Glutathione <=> Cys-Gly + 5-Oxoproline (R11861, EC 4.3.2.7). Catalysed by glutathione-specific gamma-glutamylcyclotransferase: HPTD01_1573.
- NADP+ => NADPH. Isocitrate + NADP+ <=> 2-Oxoglutarate + CO2 + NADPH + H+ (R00267, EC 1.1.1.42). Catalysed by isocitrate dehydrogenase: Isocitrate dehydrogenase [NADP] (EC (HPTD01_40).
- NADP+ => NADPH. beta-D-Glucose 6-phosphate + NADP+ <=> D-Glucono-1,5-lactone 6-phosphate + NADPH + H+ (R02736, EC 1.1.1.363, 1.1.1.49). Catalysed by glucose-6-phosphate 1-dehydrogenase: HPTD01_3555.
- Putrescine => Spermidine. S-Adenosylmethioninamine + Putrescine <=> 5'-Methylthioadenosine + Spermidine (R01920, EC 2.5.1.16). Catalysed by spermidine synthase: HPTD01_1329.
- Cadaverine => Aminopropylcadaverine. S-Adenosylmethioninamine + Cadaverine <=> 5'-Methylthioadenosine + Aminopropylcadaverine (R08359, EC 2.5.1.16). Catalysed by spermidine synthase: HPTD01_1329.

## Modules complete in this genome
- Glutathione biosynthesis, glutamate => glutathione (M00118)
